L-glutamine biosynthesis I in an organism or community that the file does not name
Subsystem of filtered-Reactions.tbl (DriesClose/Validation-PaRMMoSaHN), a genome-scale metabolic model of an organism or community that the file does not name. It holds 3 reactions and 1 gene.

1. L-Glutamate:ammonia ligase (ADP-forming) (rxn00187_c0), EC 6.3.1.2
   ATP + L-Glutamate + NH3 → Phosphate + H+ + ADP + L-Glutamine  (cytosol)
   Genes: KDHFCO_12920

2. glutamine synthetase, putative (rxn31278_c0), EC 6.3.1.2
   ATP + NH3 + Undecaprenyl-diphospho-N-acetylmuramoyl-(N-acetylglucosamine)-L-alanyl-D-glutamyl-L-lysyl-D-alanyl-D-alanine → Phosphate + H+ + ADP + Undecaprenyl-diphospho-N-acetylmuramoyl-(N-acetylglucosamine)-L-alanyl-D-glutaminyl-L-lysyl-D-alanyl-D-alanine  (cytosol)
   Genes: KDHFCO_12920

3. glutamine synthetase, putative (rxn31279_c0), EC 6.3.1.2
   ATP + NH3 + Undecaprenyl-diphospho-N-acetylmuramoyl--N-acetylglucosamine-L-ala-D-glu-meso-2-6-diaminopimeloyl-D-ala-D-ala → Phosphate + H+ + ADP + Undecaprenyl-diphospho-N-acetylmuramoyl-(N-acetylglucosamine)-L-alanyl-D-glutaminyl-meso-2,6-diaminopimeloyl-D-alanyl-D-alanine  (cytosol)
   Genes: KDHFCO_12920